One subsystem of AGORA2 Bifidobacterium pseudocatenulatum DSM 20438, a genome-scale metabolic model of Bifidobacterium pseudocatenulatum DSM 20438, version 2.01: 17 reactions and 13 genes.

1. Methyltransferase, EC 2.1.1.-
   5 Methyltetrahydropteroyltri L glutamate + S-Adenosyl-L-homocysteine + H+ <-> S-Adenosyl-L-methionine + Tetrahydropteroyltri L glutamate  (cytosol)
   Genes: 547043.6.peg.1141

2. S-adenosylhomocysteine nucleosidase reversible, EC 3.2.2.9
   S-Adenosyl-L-homocysteine + H2O <-> Adenine + S-Ribosyl-L-homocysteine  (cytosol)
   Genes: 547043.6.peg.345

3. S-ribosylhomocysteine cleavage enzyme, EC 4.4.1.21
   S-Ribosyl-L-homocysteine -> 4,5-dihydroxy-2,3-pentanedione + L-homocysteine  (cytosol)
   Genes: 547043.6.peg.90

4. O-Acetyl-L-homoserine acetate-lyase, EC 2.5.1.49
   O-Acetyl-L-homoserine + Reduced thioredoxin + thiosulfate(2-) <-> Acetate + H+ + L-homocysteine + Sulfite + Oxidized thioredoxin  (cytosol)
   Genes: 547043.6.peg.161 or 547043.6.peg.1830

5. cysteine synthase (Thiosulfate), EC 2.5.1.47
   O-Acetyl-L-serine + Reduced thioredoxin + thiosulfate(2-) <-> Acetate + L-cysteine + H+ + Sulfite + Oxidized thioredoxin  (cytosol)
   Genes: 547043.6.peg.94

6. Cysteine Desulfhydrase, EC 4.4.1.1
   L-cysteine + H2O -> Hydrogen sulfide + Ammonium + Pyruvate  (cytosol)
   Genes: 547043.6.peg.72 or 547043.6.peg.93

7. O-acetylhomoserine (thiol)-lyase, EC 2.5.1.49
   O-Acetyl-L-homoserine + Hydrogen sulfide -> Acetate + H+ + L-homocysteine  (cytosol)
   Genes: 547043.6.peg.161 or 547043.6.peg.1830

8. Cystathionine Beta-Synthase, EC 4.2.1.22
   L-homocysteine + L-serine -> L-cystathionine + H2O  (cytosol)
   Genes: 547043.6.peg.94

9. Cystathionine G-Lyase, EC 4.4.1.1
   L-cystathionine + H2O -> 2-Oxobutanoate + L-cysteine + Ammonium  (cytosol)
   Genes: 547043.6.peg.72 or 547043.6.peg.93

10. cystathionine b-lyase, EC 4.4.1.8
   L-cystathionine + H2O -> L-homocysteine + Ammonium + Pyruvate  (cytosol)
   Genes: 547043.6.peg.721

11. 5 methyltetrahydropteroyltriglutamate homocysteine S methyltransferase, EC 2.1.1.14
   5 Methyltetrahydropteroyltri L glutamate + L-homocysteine -> L-methionine + Tetrahydropteroyltri L glutamate  (cytosol)
   Genes: 547043.6.peg.1141

12. Methionine Adenosyltransferase, EC 2.5.1.6
   ATP + H2O + L-methionine -> S-Adenosyl-L-methionine + phosphate + Diphosphate  (cytosol)
   Genes: 547043.6.peg.26

13. cysteine synthase, EC 2.5.1.47
   O-Acetyl-L-serine + Hydrogen sulfide -> Acetate + L-cysteine + H+  (cytosol)
   Genes: 547043.6.peg.94

14. O-succinylhomoserine lyase (H2S), irreversible, EC 4.2.99.9
   Hydrogen sulfide + O-Succinyl-L-homoserine -> H+ + L-homocysteine + Succinate  (cytosol)
   Genes: 547043.6.peg.161 or 547043.6.peg.1830

15. homoserine O-succinyltransferase, EC 2.3.1.46
   L-homoserine + Succinyl-CoA -> CoA + O-Succinyl-L-homoserine  (cytosol)
   Genes: 547043.6.peg.1657

16. Serine acetyltransferase (EC 2.3.1.30)
   Acetyl-CoA + L-serine -> O-Acetyl-L-serine + CoA  (cytosol)
   Genes: 547043.8.peg.1167

17. L-Serine Ammonia-Lyase Ec:4.3.1.17
   L-serine -> Ammonium + Pyruvate  (cytosol)
   Genes: 547043.6.peg.1011

Genes: 547043.6.peg.1141, 547043.6.peg.345, 547043.6.peg.161, 547043.6.peg.1830, 547043.6.peg.72, 547043.6.peg.93, 547043.6.peg.94, 547043.6.peg.721, 547043.6.peg.1657, 547043.6.peg.26, 547043.6.peg.90, 547043.8.peg.1167, 547043.6.peg.1011

Subsystem: Methionine and cysteine metabolism